Arginine and proline metabolism in an organism or community that the file does not name
Subsystem of SRR9206313.asm1 (Gibbons-Lab/2021_microbiome_course_data), a genome-scale metabolic model of an organism or community that the file does not name. It holds 30 reactions and 20 genes.
The model file names no subsystems; reactions are grouped by the subsystem or pathway that their identifiers have in BiGG, VMH, KEGG or MetaCyc, so a group may be only a fragment of its pathway.

- 4-Aminobutanoate + 2-Oxoglutarate => L-Glutamate + Succinic semialdehyde in the cytosol. 4-aminobutyrate transaminase (EC 2.6.1.19), encoded by k141_33_38.
- N2-Acetyl-L-ornithine + 2-Oxoglutarate <=> N-Acetyl-L-glutamate 5-semialdehyde + L-Glutamate in the cytosol. Acetylornithine transaminase (EC 2.6.1.11), encoded by k141_33_38.
- N-Acetyl-L-glutamate 5-semialdehyde + NADP+ + Phosphate <=> N-Acetyl-L-glutamyl 5-phosphate + H+ + NADPH in the cytosol. N-acetyl-g-glutamyl-phosphate reductase (EC 1.2.1.38), encoded by k141_33_37.
- N-Acetyl-L-glutamate 5-semialdehyde + H2O => Acetate + L-Glutamate 5-semialdehyde in the cytosol. N-acetylornithine deacetylase, encoded by k141_94_149.
- L-Glutamate 5-semialdehyde => 1-Pyrroline-5-carboxylate + H2O + H+ in the cytosol. L-glutamate 5-semialdehyde dehydratase (spontaneous), spontaneous (no gene).
- 1-Pyrroline-5-carboxylate + 2 H+ + NADPH => NADP+ + L-Proline in the cytosol. Pyrroline-5-carboxylate reductase (EC 1.5.1.2), encoded by k141_33_39 or k141_80_10.
- 1-Pyrroline-5-carboxylate + 2 H+ + NADH => NAD+ + L-Proline in the cytosol. Pyrroline-5-carboxylate reductase(nadh) (EC 1.5.1.2, 1.5.99.8), encoded by k141_33_39 or k141_80_10.
- 2-Oxoglutarate + Ornithine <=> L-Glutamate 5-semialdehyde + L-Glutamate in the cytosol. Ornithine transaminase (EC 2.6.1.13), encoded by k141_33_38.
- ATP + L-Glutamate => ADP + L-Glutamate 5-phosphate in the cytosol. Glutamate 5-kinase (EC 2.7.2.11), encoded by k141_130_33 or k141_130_34.
- L-Glutamate 5-phosphate + H+ + NADPH => L-Glutamate 5-semialdehyde + NADP+ + Phosphate in the cytosol. Glutamate-5-semialdehyde dehydrogenase (EC 1.2.1.41), encoded by k141_130_34.
- L-Glutamate 5-phosphate + H+ + NADH => L-Glutamate 5-semialdehyde + NAD+ + Phosphate in the cytosol. Glutamate 5 semialdehyde dehydrogenase (EC 1.2.1.41), encoded by k141_130_34.
- N-Acetyl-L-glutamate + ATP => N-Acetyl-L-glutamyl 5-phosphate + ADP in the cytosol. Acetylglutamate kinase (EC 2.7.2.8), encoded by k141_11_19.
- N2-Acetyl-L-ornithine + H2O => Acetate + Ornithine in the cytosol. Acetylornithine deacetylase (EC 3.5.1.14, 3.5.1.16), encoded by k141_94_149.
- Carbamoyl phosphate + Ornithine <=> L-Citrulline + H+ + Phosphate in the cytosol. Ornithine carbamoyltransferase (EC 2.1.3.3), encoded by k141_130_35.
- L-Aspartate + ATP + L-Citrulline => AMP + N(omega)-(L-Arginino)succinate + H+ + Diphosphate in the cytosol. Argininosuccinate synthase (EC 6.3.4.5), encoded by k141_130_19 or k141_33_36.
- N(omega)-(L-Arginino)succinate <=> L-Arginine + Fumarate in the cytosol. Argininosuccinate lyase (EC 4.3.2.1), encoded by k141_130_19.
- L-Arginine + H+ => Agmatine + CO2 in the cytosol. Arginine decarboxylase (EC 4.1.1.19), encoded by k141_11_20.
- L-Arginine + Pyruvate <=> 2-Oxoarginine + L-Alanine in the cytosol. L Arginine pyruvate transaminase (EC 2.6.1.84), encoded by k141_11_39.
- H2O + L-Prolinylglycine => Glycine + L-Proline in the cytosol. Aminopeptidase (pro-gly), encoded by k141_12_41 or k141_97_12.
- L-Arginine + H+ => Agmatine + CO2 in the periplasm. Arginine decarboxylase (EC 4.1.1.19), encoded by k141_11_20.
- 2 ATP + L-Glutamine + H2O + Bicarbonate => 2 ADP + Carbamoyl phosphate + L-Glutamate + 2 H+ + Phosphate in the cytosol. Carbamoyl-phosphate synthase (glutamine-hydrolysing) (EC 6.3.5.5), encoded by k141_60_21 or k141_60_22 or (k141_46_35 and k141_60_21) or (k141_60_21 and k141_60_22).
- L 1 Pyrroline 3 hydroxy 5 carboxylate + 2 H+ + NADH => Trans 4 Hydroxy L proline + NAD+ in the cytosol. L hydroxyproline reductase  NAD (EC 1.5.1.12, 1.5.1.2), encoded by k141_80_10.
- L 1 Pyrroline 3 hydroxy 5 carboxylate + 2 H+ + NADPH <=> Trans 4 Hydroxy L proline + NADP+ in the cytosol. L hydroxyproline reductase  NADP (EC 1.5.1.12, 1.5.1.2), encoded by k141_80_10.
- 5-Methylthio-D-ribose + ATP => 5-Methylthio-5-deoxy-D-ribose 1-phosphate + ADP + H+ in the cytosol. 5-methylthioribose kinase (EC 2.7.1.100), no gene assigned.
- 5-Methylthio-5-deoxy-D-ribose 1-phosphate <=> 5-Methylthio-5-deoxy-D-ribulose 1-phosphate in the cytosol. 5-methylthioribose-1-phosphate isomerase (EC 5.3.1.23), no gene assigned.
- 5-Methylthio-5-deoxy-D-ribulose 1-phosphate => 2,3-diketo-5-methylthio-1-phosphopentane + H2O in the cytosol. 5-Methylthio-5-deoxy-D-ribulose 1-phosphate dehydratase (EC 4.2.1.109), no gene assigned.
- L 1 Pyrroline 3 hydroxy 5 carboxylate + NADH + 2 H+ => Trans 4 Hydroxy L proline + NAD+ in the cytosol. PY5CCR, encoded by k141_80_10.
- L 1 Pyrroline 3 hydroxy 5 carboxylate + NADPH + 2 H+ => Trans 4 Hydroxy L proline + NADP+ in the cytosol. PY5CCR2, encoded by k141_80_10.
- L 1 Pyrroline 3 hydroxy 5 carboxylate + 2 H2O + NADP+ => L erythro 4 Hydroxyglutamate + H+ + NADPH in the cytosol. PY5CDHE, no gene assigned.
- 2-Oxoglutarate + L erythro 4 Hydroxyglutamate => 4 Hydroxy 2 oxoglutarate + L-Glutamate in the cytosol. L erythro 4 Hydroxyglutamate2 oxoglutarate aminotransferase (EC 2.6.1.23), encoded by k141_47_33 or k141_51_11.

Genes: k141_33_38, k141_11_19, k141_94_149, k141_33_37, k141_12_41, k141_97_12, k141_11_20, k141_130_19, k141_33_36, k141_11_39, k141_60_21, k141_60_22, k141_46_35, k141_47_33, k141_51_11, k141_130_34, k141_130_33, k141_80_10, k141_130_35, k141_33_39